AGORA2 Lactobacillus paracasei 32G: Nucleotide interconversion
Organism: Lactobacillus paracasei 32G
66 reactions and 50 genes.
Reactions are grouped by the subsystem they have in other AGORA2 strains.

1. 2,3-Cyclic UMP 3-nucleotidohydrolase, EC 3.1.4.16
   2,3-cyclic UMP(1-) + H2O → 3-UMP(2-) + H+  (cytoplasm)
   Genes: LCA32G_RS07245 or WP_003565320.1

2. 2,3-Cyclic CMP 3-nucleotidohydrolase, EC 3.1.4.16
   2,3-Cyclic CMP + H2O → 3-cmp + H+  (cytoplasm)
   Genes: LCA32G_RS07245 or WP_003565320.1

3. 2,3-Cyclic AMP 3-nucleotidohydrolase, EC 3.1.4.16
   2,3-Cyclic AMP + H2O → 3-AMP(2-) + H+  (cytoplasm)
   Genes: WP_003565320.1 or LCA32G_RS07245

4. 2,3-Cyclic GMP 3-nucleotidohydrolase, EC 3.1.4.16
   2,3-Cyclic GMP + H2O → 3-GMP + H+  (cytoplasm)
   Genes: WP_003565320.1 or LCA32G_RS07245

5. Adenylate Kinase, EC 2.7.4.3
   AMP + ATP ⇌ 2 ADP  (cytoplasm)
   Genes: 1051652.3.2678_17.peg

6. adenylate kinase (Inorganic triphosphate), EC 2.7.4.3
   AMP + triphosphate(5-) ⇌ ADP + Diphosphate  (cytoplasm)
   Genes: LCA32G_RS12300 or WP_003567523.1

7. Adentylate Kinase (GTP), EC 2.7.4.10, 2.7.4.4
   AMP + GTP ⇌ ADP + GDP  (cytoplasm)
   Genes: 1051652.3.2678_17.peg

8. Adenylate Cyclase, EC 4.6.1.1
   ATP → 3,5-cyclic AMP(1-) + Diphosphate  (cytoplasm)
   Genes: LCA32G_RS04680 or WP_003564144.1 or WP_003564144.1 or LCA32G_RS04680

9. Adenosine Kinase, EC 2.7.1.20, 2.7.1.74
   Adenosine + ATP → ADP + AMP + H+  (cytoplasm)
   Genes: WP_003575422.1 or LCA32G_RS08995

10. ADPribose Diphosphatase, EC 3.6.1.13
   ADPribose + H2O → AMP + 2 H+ + alpha-D-Ribose 5-phosphate  (cytoplasm)
   Genes: WP_003566790.1 or WP_003572982.1 or WP_003576527.1 or WP_003576338.1 or LCA32G_RS07630 or LCA32G_RS12085

11. 3, 5-Bisphosphate Nucleotidase, EC 3.1.3.7, 3.1.3.97
   H2O + adenosine 3,5-bismonophosphate(4-) → AMP + phosphate  (cytoplasm)

12. ATPcytidine 5-Phosphotransferase, EC 2.7.1.213, 2.7.1.48
   ATP + Cytidine → ADP + CMP + H+  (cytoplasm)
   Genes: LCA32G_RS08805 or WP_003575382.1

13. cytidine kinase (GTP), EC 2.7.1.213, 2.7.1.48
   Cytidine + GTP → CMP + GDP + H+  (cytoplasm)
   Genes: LCA32G_RS08805 or WP_003575382.1

14. Cytidylate Kinase (CMP), EC 2.7.4.14, 2.7.4.25
   ATP + CMP ⇌ ADP + CDP  (cytoplasm)
   Genes: LCA32G_RS07340 or WP_003565355.1

15. adenylate kinase (CTP)
   AMP + CTP ⇌ ADP + CDP  (cytoplasm)
   Genes: 1051652.3.2678_17.peg

16. Nucleoside-Diphosphate Kinase (ATP:CDP), EC 2.7.4.6
   ATP + CDP ⇌ ADP + CTP  (cytoplasm)
   Genes: LCA32G_RS03970 or WP_003563911.1

17. ribonucleoside-triphosphate reductase (CTP), EC 1.17.4.2
   CTP + Reduced thioredoxin → dCTP + H2O + Oxidized thioredoxin  (cytoplasm)
   Genes: LCA32G_RS00680

18. adenylate kinase (dCTP)
   AMP + dCTP ⇌ ADP + dCDP  (cytoplasm)
   Genes: 1051652.3.2678_17.peg

19. Cytidylate Kinase (dCMP), EC 2.7.4.13, 2.7.4.14, 2.7.4.25
   ATP + dCMP ⇌ ADP + dCDP  (cytoplasm)
   Genes: LCA32G_RS07340 or WP_003565355.1

20. Nucleoside-Diphosphate Kinase (ATP:dCDP), EC 2.7.4.6
   ATP + dCDP ⇌ ADP + dCTP  (cytoplasm)
   Genes: LCA32G_RS03970 or WP_003563911.1

21. Ribonucleoside-Diphosphate Reductase (CDP), EC 1.17.4.1
   CDP + Reduced thioredoxin → dCDP + H2O + Oxidized thioredoxin  (cytoplasm)
   Genes: LCA32G_RS07790 and LCA32G_RS04015 and LCA32G_RS07785

22. Deoxyadenosine Deaminase, EC 3.5.4.4
   2-deoxyadenosine + H2O + H+ → Deoxyinosine + Ammonium  (cytoplasm)
   Genes: WP_003566957.1 or LCA32G_RS11070

23. Deoxyadenosine Kinase, EC 2.7.1.145, 2.7.1.74, 2.7.1.76
   ATP + 2-deoxyadenosine → ADP + dAMP(2-) + H+  (cytoplasm)
   Genes: LCA32G_RS06485 and LCA32G_RS06485

24. ATP:AMP Phosphotransferase Ec:2.7.4.11
   ATP + dAMP(2-) ⇌ ADP + dADP  (cytoplasm)
   Genes: LCA32G_RS12300 or WP_003567523.1

25. adenylate kinase (dATP)
   AMP + dATP ⇌ ADP + dADP  (cytoplasm)
   Genes: 1051652.3.2678_17.peg

26. guanylate kinase (GMPdATP), EC 2.7.4.8
   dATP + GMP ⇌ dADP + GDP  (cytoplasm)
   Genes: LCA32G_RS08605 or WP_003564691.1

27. Nucleoside-Diphosphate Kinase (ATP:dADP), EC 2.7.4.6
   ATP + dADP ⇌ ADP + dATP  (cytoplasm)
   Genes: LCA32G_RS03970 or WP_003563911.1

28. Deoxyuridine Kinase (ATP:Deoxyuridine), EC 2.7.1.145, 2.7.1.21
   ATP + Deoxyuridine → ADP + dUMP + H+  (cytoplasm)
   Genes: WP_003569954.1 or LCA32G_RS06240

29. Thymidylate Synthase, EC 2.1.1.45
   dUMP + 5,10-Methylenetetrahydrofolate → 7,8-Dihydrofolate + dTMP  (cytoplasm)
   Genes: 1051652.3.1591_20.peg

30. DTMP Kinase, EC 2.7.4.12, 2.7.4.13, 2.7.4.9
   ATP + dTMP → ADP + dTDP  (cytoplasm)
   Genes: WP_003567099.1 or LCA32G_RS11330

31. adenylate kinase (dTTP)
   AMP + dTTP ⇌ ADP + dTDP  (cytoplasm)
   Genes: 1051652.3.2678_17.peg

32. Nucleoside-Diphosphate Kinase (ATP:dTDP), EC 2.7.4.6
   ATP + dTDP ⇌ ADP + dTTP  (cytoplasm)
   Genes: LCA32G_RS03970 or WP_003563911.1

33. ATP:dUMP Phosphotransferase, EC 3.2.1.18
   ATP + dUMP ⇌ ADP + dUDP  (cytoplasm)
   Genes: LCA32G_RS08605 or WP_003564691.1

34. adenylate kinase (dUTP)
   AMP + dUTP ⇌ ADP + dUDP  (cytoplasm)
   Genes: 1051652.3.2678_17.peg

35. Nucleoside-Diphosphate Kinase (ATP:dUDP), EC 2.7.4.6
   ATP + dUDP ⇌ ADP + dUTP  (cytoplasm)
   Genes: LCA32G_RS03970 or WP_003563911.1

36. Deoxyuridine Phosphorylase, EC 2.4.2.1, 2.4.2.2, 2.4.2.3, 2.4.2.4
   Deoxyuridine + phosphate ⇌ 2-Deoxy-D-ribose 1-phosphate + uracil  (cytoplasm)
   Genes: LCA32G_RS01835 or WP_016378005.1 or LCA32G_RS11065 or WP_003563103.1

37. Inosine hydrolase, EC 3.2.2.8
   H2O + Inosine → Hypoxanthine + D-ribose  (cytoplasm)
   Genes: WP_003575424.1

38. Nucleoside-Diphosphate Kinase (ATP:GDP), EC 2.7.4.6
   ATP + GDP ⇌ ADP + GTP  (cytoplasm)
   Genes: LCA32G_RS03970 or WP_003563911.1

39. Nucleoside-Diphosphate Kinase (ATP:DIDP), EC 2.7.4.6
   ATP + dIDP ⇌ ADP + dITP(4-)  (cytoplasm)
   Genes: WP_003563911.1

40. Nucleoside-Diphosphate Kinase (ATP:UDP), EC 2.7.4.6
   ATP + UDP ⇌ ADP + UTP  (cytoplasm)
   Genes: 1051652.3.850_16.peg

41. CTP Synthase (NH3), EC 6.3.4.2
   ATP + Ammonium + UTP → ADP + CTP + 2 H+ + phosphate  (cytoplasm)
   Genes: LCA32G_RS12695 or LCA32G_RS14375 or WP_003568202.1

42. UTPcytidine 5-phosphotransferase, EC 2.7.1.48
   Cytidine + UTP → CMP + H+ + UDP  (cytoplasm)
   Genes: LCA32G_RS08805 or WP_003575382.1

43. ribonucleoside-triphosphate reductase (UTP), EC 1.17.4.2
   Reduced thioredoxin + UTP → dUTP + H2O + Oxidized thioredoxin  (cytoplasm)
   Genes: LCA32G_RS00680

44. Uridine triphosphate:AMP phosphotransferase, EC 2.7.4.10
   AMP + UTP ⇌ ADP + UDP  (cytoplasm)
   Genes: 1051652.3.2678_17.peg

45. ATP:nucleoside-phosphate phosphotransferase
   ATP + Nucleoside phosphate ⇌ ADP + Nucleoside diphosphate  (cytoplasm)
   Genes: LCA32G_RS08605 or WP_003564691.1

46. Purine-Nucleoside Phosphorylase (Adenosine), EC 2.4.2.1
   Adenosine + phosphate ⇌ Adenine + alpha-D-Ribose 1-phosphate  (cytoplasm)
   Genes: LCA32G_RS01835 or WP_003563103.1

47. Purine-Nucleoside Phosphorylase (Xanthosine), EC 2.4.2.-, 2.4.2.1
   phosphate + xanthosine ⇌ alpha-D-Ribose 1-phosphate + Xanthine  (cytoplasm)
   Genes: LCA32G_RS01835 or WP_003563103.1

48. Ribonucleoside-Diphosphate Reductase (ADP), EC 1.17.4.1
   ADP + Reduced thioredoxin → dADP + H2O + Oxidized thioredoxin  (cytoplasm)
   Genes: LCA32G_RS07790 and LCA32G_RS07785 and LCA32G_RS04015

49. Ribonucleoside-Diphosphate Reductase (GDP), EC 1.17.4.1
   GDP + Reduced thioredoxin → dGDP + H2O + Oxidized thioredoxin  (cytoplasm)
   Genes: LCA32G_RS07790 and LCA32G_RS07785 and LCA32G_RS04015

50. adenylate kinase (dGTP)
   AMP + dGTP ⇌ ADP + dGDP  (cytoplasm)
   Genes: 1051652.3.2678_17.peg

51. Deoxyguanylate Kinase (dGMP:ATP), EC 2.7.4.12, 2.7.4.13, 2.7.4.8
   ATP + dGMP ⇌ ADP + dGDP  (cytoplasm)
   Genes: LCA32G_RS08605 or WP_003564691.1 or WP_003564691.1 or LCA32G_RS08605

52. Nucleoside-Diphosphate Kinase (ATP:dGDP), EC 2.7.4.6
   ATP + dGDP ⇌ ADP + dGTP  (cytoplasm)
   Genes: LCA32G_RS03970 or WP_003563911.1

53. Ribonucleoside-Diphosphate Reductase (UDP), EC 1.17.4.1
   Reduced thioredoxin + UDP → dUDP + H2O + Oxidized thioredoxin  (cytoplasm)
   Genes: LCA32G_RS04015 and LCA32G_RS07785 and LCA32G_RS07790

54. ribonucleoside-triphosphate reductase (ATP), EC 1.17.4.2
   ATP + Reduced thioredoxin → dATP + H2O + Oxidized thioredoxin  (cytoplasm)
   Genes: LCA32G_RS00680

55. ribonucleoside-triphosphate reductase (GTP), EC 1.17.4.2
   GTP + Reduced thioredoxin → dGTP + H2O + Oxidized thioredoxin  (cytoplasm)
   Genes: LCA32G_RS00680

56. Thymidine Kinase (ATP:Thymidine), EC 2.7.1.145, 2.7.1.21
   ATP + Thymidine → ADP + dTMP + H+  (cytoplasm)
   Genes: LCA32G_RS06240 or WP_003569954.1

57. UMP Kinase, EC 2.7.4.14, 2.7.4.22, 2.7.4.4
   ATP + UMP ⇌ ADP + UDP  (cytoplasm)
   Genes: LCA32G_RS12300 or WP_003567523.1 or LCA32G_RS08605 or WP_003564691.1

58. ATP:Deoxyguanosine 5-Phosphotransferase, EC 2.7.1.113
   ATP + Deoxyguanosine → ADP + dGMP + H+  (cytoplasm)
   Genes: (LCA32G_RS06485 and LCA32G_RS06485) or LCA32G_RS06485

59. Guanosine Aminohydrolase, EC 3.5.4.15
   Guanosine + H2O + H+ ⇌ Ammonium + xanthosine  (cytoplasm)
   Genes: WP_003575073.1 or LCA32G_RS07580

60. Adenylosuccinate Synthase, EC 6.3.4.4
   L-aspartate + GTP + IMP → N6-(1,2-Dicarboxyethyl)-AMP + GDP + 2 H+ + phosphate  (cytoplasm)
   Genes: 1051652.3.131.peg

61. ITPcytidine 5-phosphotransferase, EC 2.7.4.14
   Cytidine + ITP(3-) → CMP + H+ + IDP(3-)  (cytoplasm)
   Genes: WP_003565355.1 or LCA32G_RS07340

62. Nucleoside-Diphosphate Kinase (ATP:IDP), EC 2.7.4.6
   ATP + IDP(3-) ⇌ ADP + ITP(3-)  (cytoplasm)
   Genes: LCA32G_RS03970 or WP_003563911.1

63. Guanylate Kinase (GMP:ATP), EC 2.7.4.8
   ATP + GMP ⇌ ADP + GDP  (cytoplasm)
   Genes: LCA32G_RS08605 or WP_003564691.1 or LCA32G_RS08605 or WP_003564691.1

64. GMP Reductase, EC 1.7.1.7
   GMP + 2 H+ + NADPH → IMP + NADP+ + Ammonium  (cytoplasm)
   Genes: 1051652.3.987.peg

65. IMP Dehydrogenase, EC 1.1.1.205
   H2O + IMP + NAD+ → H+ + NADH + Xanthosine 5-phosphate  (cytoplasm)
   Genes: 1051652.3.2109_19.peg

66. GMP Synthase, EC 6.3.5.2
   ATP + L-glutamine + H2O + Xanthosine 5-phosphate → AMP + L-glutamate + GMP + 2 H+ + Diphosphate  (cytoplasm)
   Genes: 1051652.3.238_17.peg

Genes: LCA32G_RS07245, WP_003565320.1, 1051652.3.2678_17.peg, LCA32G_RS12300, WP_003567523.1, LCA32G_RS04680, WP_003564144.1, WP_003575422.1, LCA32G_RS08995, WP_003566790.1, WP_003572982.1, WP_003576527.1, WP_003576338.1, LCA32G_RS07630, LCA32G_RS12085, 1051652.3.131.peg, LCA32G_RS12695, LCA32G_RS14375, WP_003568202.1, LCA32G_RS08805, WP_003575382.1, WP_003565355.1, LCA32G_RS07340, WP_003566957.1, LCA32G_RS11070, LCA32G_RS06485, LCA32G_RS08605, WP_003564691.1, WP_003567099.1, LCA32G_RS11330, WP_003569954.1, LCA32G_RS06240, LCA32G_RS01835, WP_016378005.1, LCA32G_RS11065, WP_003563103.1, 1051652.3.987.peg, 1051652.3.238_17.peg, 1051652.3.2109_19.peg, WP_003575424.1, LCA32G_RS03970, WP_003563911.1, 1051652.3.850_16.peg, LCA32G_RS07790, LCA32G_RS07785, LCA32G_RS04015, LCA32G_RS00680, 1051652.3.1591_20.peg, WP_003575073.1, LCA32G_RS07580